One subsystem of B. uniformis H1 (complicatedZ/CGP), a genome-scale metabolic model of an organism or community that the file does not name: 14 reactions and 14 genes.
The model file names no subsystems; reactions are grouped by the subsystem or pathway that their identifiers have in BiGG, VMH, KEGG or MetaCyc, so a group may be only a fragment of its pathway.

1. chorismate:L-glutamine aminotransferase, EC 2.6.1.85
   L-Glutamine + Chorismate <=> L-Glutamate + ADC  (cytosol)
   Genes: FBJFAGJM_00220 or FBJFAGJM_01906

2. 7,8-dihydropteroate:L-glutamate ligase (ADP-forming), EC 6.3.2.12, 6.3.2.17
   ATP + L-Glutamate + Dihydropteroate => ADP + Phosphate + H+ + Dihydrofolate  (cytosol)
   Genes: FBJFAGJM_02082 and FBJFAGJM_02082

3. Tetrahydrofolate:L-glutamate gamma-ligase (ADP-forming), EC 6.3.2.17
   ATP + L-Glutamate + Tetrahydrofolate => ADP + Phosphate + H+ + THF-L-glutamate  (cytosol)
   Genes: FBJFAGJM_02082

4. 4-amino-4-deoxychorismate pyruvate-lyase, EC 4.1.3.38
   ADC => Pyruvate + H+ + ABEE  (cytosol)
   Genes: FBJFAGJM_00221

5. 2-amino-4-hydroxy-6-hydroxymethyl-7,8-dihydropteridine-diphosphate:4-aminobenzoate 2-amino-4-hydroxydihydropteridine-6-methenyltransferase, EC 2.5.1.15
   ABEE + 2-Amino-4-hydroxy-6-hydroxymethyl-7-8-dihydropteridinediphosphate => PPi + H+ + Dihydropteroate  (cytosol)
   Genes: FBJFAGJM_03002 or FBJFAGJM_01484 or FBJFAGJM_03378

6. 2-amino-4-hydroxy-6-hydroxymethyl-7,8-dihydropteridine:4-aminobenzoate 2-amino-4-hydroxydihydropteridine-6-methenyltransferase, EC 2.5.1.15
   ABEE + 6-hydroxymethyl dihydropterin <=> H2O + Dihydropteroate  (cytosol)
   Genes: FBJFAGJM_03002 or FBJFAGJM_01484 or FBJFAGJM_03378

7. GTP 8,9-hydrolase, EC 3.5.4.16
   H2O + GTP => Formamidopyrimidine nucleoside triphosphate  (cytosol)
   Genes: FBJFAGJM_02706

8. formamidopyrimidine nucleoside triphosphate amidohydrolase, EC 3.5.4.16
   H2O + Formamidopyrimidine nucleoside triphosphate <=> Formate + H+ + 2,5-Diaminopyrimidine nucleoside triphosphate  (cytosol)
   Genes: FBJFAGJM_02706

9. 2,5-Diaminopyrimidine nucleoside triphosphate mutase, EC 3.5.4.16
   2,5-Diaminopyrimidine nucleoside triphosphate <=> 2,5-Diamino-6-(5'-triphosphoryl-3',4'-trihydroxy-2'-oxopentyl)- amino-4-oxopyrimidine  (cytosol)
   Genes: FBJFAGJM_02706

10. 2-Amino-4-hydroxy-6-(erythro-1,2,3-trihydroxypropyl) dihydropteridine triphosphate hydrolase, EC 3.5.4.16
   2,5-Diamino-6-(5'-triphosphoryl-3',4'-trihydroxy-2'-oxopentyl)- amino-4-oxopyrimidine => H2O + 7,8-Dihydroneopterin 3'-triphosphate  (cytosol)
   Genes: FBJFAGJM_01779 or FBJFAGJM_02706

11. 2-Amino-4-hydroxy-6-(erythro-1,2,3-trihydroxypropyl) dihydropteridine triphosphate phosphohydrolase (alkaline optimum), EC 3.1.3.1
   3 H2O + 7,8-Dihydroneopterin 3'-triphosphate => 3 Phosphate + 3 H+ + Dihydroneopterin  (cytosol)
   Genes: FBJFAGJM_02991 or FBJFAGJM_02688 or FBJFAGJM_02350

12. 2-amino-4-hydroxy-6-(D-erythro-1,2,3-trihydroxypropyl)-7,8-dihydropteridine glycolaldehyde-lyase, EC 4.1.2.25
   Dihydroneopterin <=> Glycolaldehyde + 6-hydroxymethyl dihydropterin  (cytosol)
   Genes: FBJFAGJM_02551

13. ATP:2-amino-4-hydroxy-6-hydroxymethyl-7,8-dihydropteridine 6'-pyrophosphotransferase, EC 2.7.6.3
   ATP + 6-hydroxymethyl dihydropterin => AMP + H+ + 2-Amino-4-hydroxy-6-hydroxymethyl-7-8-dihydropteridinediphosphate  (cytosol)
   Genes: FBJFAGJM_01484 or FBJFAGJM_03378

14. 7-aminomethyl-7-carbaguanine:NADP+ oxidoreductase, EC 1.7.1.13
   2 NADP + Base Q <=> 2 NADPH + 3 H+ + 7-Cyano-7-deazaguanine  (cytosol)
   Genes: FBJFAGJM_02138

Subsystem: Folate biosynthesis